A KEGG organism pathway
Organism: Anastrepha ludens (Mexican fruit fly) (Eukaryotes > Animals > Insects > Diptera) (part 7 of 9)
The steps and any description are KEGG's general ones. This genome's genes are matched to them by orthology.

[Further reactions]
- 1-Phosphatidyl-D-myo-inositol <=> Inositol 1-phosphate. 1-Phosphatidyl-D-myo-inositol + H2O <=> Inositol 1-phosphate + 1,2-Diacyl-sn-glycerol (R03332, EC 3.1.4.11). Catalysed by phosphatidylinositol phospholipase C, gamma-1: sl; phosphatidylinositol phospholipase C, beta: norpA, Plc21C.
- Inositol 1-phosphate <=> myo-Inositol. Inositol 1-phosphate + H2O <=> myo-Inositol + Orthophosphate (R01185, EC 3.1.3.25). Catalysed by myo-inositol-1(or 4)-monophosphatase: 128860153, 128860158, 128860159, 128860160.
- myo-Inositol + CDP-diacylglycerol <=> 1-Phosphatidyl-D-myo-inositol. CDP-diacylglycerol + myo-Inositol <=> CMP + 1-Phosphatidyl-D-myo-inositol (R01802, EC 2.7.8.11). Catalysed by CDP-diacylglycerol--inositol 3-phosphatidyltransferase: Pis (128859248).
- 1-Phosphatidyl-D-myo-inositol <=> 1-Phosphatidyl-1D-myo-inositol 3-phosphate. ATP + 1-Phosphatidyl-D-myo-inositol <=> ADP + 1-Phosphatidyl-1D-myo-inositol 3-phosphate (R03362, EC 2.7.1.137, 2.7.1.154). Catalysed by phosphatidylinositol 3-kinase: Pi3K59F (128866511); phosphatidylinositol-4-phosphate 3-kinase: Pi3K68D (128860080).
- 1-Phosphatidyl-D-myo-inositol <=> 1-Phosphatidyl-1D-myo-inositol 4-phosphate. 1-Phosphatidyl-1D-myo-inositol 4-phosphate + H2O <=> 1-Phosphatidyl-D-myo-inositol + Orthophosphate (R11680, EC 3.1.3.-). Catalysed by phosphatidylinositol 4-phosphatase: Sac1 (128858425); phosphatidylinositol 4-phosphatase: sp3 (128855099).
- 1-Phosphatidyl-1D-myo-inositol 4-phosphate <=> 1-Phosphatidyl-D-myo-inositol 4,5-bisphosphate. 1-Phosphatidyl-D-myo-inositol 4,5-bisphosphate + H2O <=> 1-Phosphatidyl-1D-myo-inositol 4-phosphate + Orthophosphate (R04404, EC 3.1.3.36). Catalysed by inositol polyphosphate 5-phosphatase INPP5B/F: Ocrl (128857806); inositol polyphosphate 5-phosphatase INPP5E: INPP5E (128860981); synaptojanin: Synj (128866359).
- 1-Phosphatidyl-1D-myo-inositol 4-phosphate <=> 1-Phosphatidyl-1D-myo-inositol 3,4-bisphosphate. ATP + 1-Phosphatidyl-1D-myo-inositol 4-phosphate <=> ADP + 1-Phosphatidyl-1D-myo-inositol 3,4-bisphosphate (R05795, EC 2.7.1.154). Catalysed by phosphatidylinositol-4-phosphate 3-kinase: Pi3K68D.
- 1-Phosphatidyl-1D-myo-inositol 3,4-bisphosphate <=> 1-Phosphatidyl-1D-myo-inositol 3-phosphate. 1-Phosphatidyl-1D-myo-inositol 3,4-bisphosphate + H2O <=> 1-Phosphatidyl-1D-myo-inositol 3-phosphate + Orthophosphate (R07299, EC 3.1.3.66). Catalysed by inositol polyphosphate-4-phosphatase: 128857309.
- (GlcN)1 (Ino(acyl)-P)1 (Man)3 (EtN)1 (P)1 <=> (GlcN)1 (Ino(acyl)-P)1 (Man)4 (EtN)1 (P)1. Dolichyl phosphate D-mannose + G00149 <=> Dolichyl phosphate + G00140 (R07129, EC 2.4.1.-). Catalysed by GPI mannosyltransferase 4: PIG-Z (128867426).
- (GlcN)1 (Ino(acyl)-P)1 (Man)4 (EtN)1 (P)1 <=> (GlcN)1 (Ino(acyl)-P)1 (Man)4 (EtN)2 (P)2. Phosphatidylethanolamine + G00140 <=> 1,2-Diacyl-sn-glycerol + G00141 (R05923, EC 2.7.-.-). Catalysed by GPI ethanolamine phosphate transferase 2/3 subunit F: PIG-F; GPI ethanolamine phosphate transferase 3 subunit O: PIG-O.
- (GlcN)1 (Ino(acyl)-P)1 (Man)4 (EtN)2 (P)2 <=> (GlcN)1 (Ino(acyl)-P)1 (Man)4 (EtN)3 (P)3. Phosphatidylethanolamine + G00141 <=> 1,2-Diacyl-sn-glycerol + G00151 (R05924, EC 2.7.-.-). Catalysed by GPI ethanolamine phosphate transferase 2/3 subunit F: PIG-F; ethanolamine phosphate transferase 2 subunit G: PIG-G.
- 2-Polyprenyl-6-methoxyphenol <=> 2-Polyprenyl-6-methoxy-1,4-benzoquinone. 2-Polyprenyl-6-methoxyphenol + Oxygen <=> 2-Polyprenyl-6-methoxy-1,4-benzoquinone + H2O (R08773, EC 1.14.13.-). Catalysed by 4-hydroxy-3-polyprenylbenzoate 5-hydroxylase / 2-methoxy-6-polyprenylphenol 4-hydroxylase: Coq6.
- 2-Polyprenyl-6-methoxy-1,4-benzoquinone <=> 2-Polyprenyl-3-methyl-6-methoxy-1,4-benzoquinone. 2-Polyprenyl-6-methoxy-1,4-benzoquinone + S-Adenosyl-L-methionine <=> 2-Polyprenyl-3-methyl-6-methoxy-1,4-benzoquinone + S-Adenosyl-L-homocysteine (R08774). Catalysed by 2-methoxy-6-polyprenyl-1,4-benzoquinol methylase: Coq5.
- L-Homocysteine <=> L-Methionine. S-Methyl-L-methionine + L-Homocysteine <=> 2 L-Methionine (R11063, EC 2.1.1.10). Catalysed by homocysteine S-methyltransferase: 128863322.
- Sucrose <=> D-Glucose + D-Fructose. Sucrose + H2O <=> D-Fructose + D-Glucose (R00801, EC 3.2.1.20). Catalysed by alpha-glucosidase: 128854724, 128855648, 128859250, 128859257, 128862869, 128866323, 128866411, 128866531, 128866532, 128866808, 128866928, 128867318, 128867606, 128867613, 128867645, 128868214, 128868220, 128868221, 128868338.
- alpha,alpha-Trehalose <=> D-Glucose. alpha,alpha-Trehalose + H2O <=> 2 D-Glucose (R00010, EC 3.2.1.28). Catalysed by alpha,alpha-trehalase: 128867823.
- UDP-glucose <=> alpha,alpha'-Trehalose 6-phosphate. UDP-glucose + alpha-D-Glucose 6-phosphate <=> UDP + alpha,alpha'-Trehalose 6-phosphate (R02737, EC 2.4.1.15). Catalysed by trehalose 6-phosphate synthase/phosphatase: Tps1 (128862707).
- alpha,alpha'-Trehalose 6-phosphate <=> alpha,alpha-Trehalose. alpha,alpha'-Trehalose 6-phosphate + H2O <=> alpha,alpha-Trehalose + Orthophosphate (R02778, EC 3.1.3.12). Catalysed by trehalose 6-phosphate phosphatase: 128863034, 128865355; trehalose 6-phosphate synthase/phosphatase: Tps1.
- UDP-glucuronate <=> D-Glucuronate. UDP-glucuronate + H2O <=> UDP + D-Glucuronate (R08615, EC 2.4.1.17). Catalysed by glucuronosyltransferase: 128856754, 128859175, Ugt305A1, Ugt316A1, 128862971, 128863169, 128863410, 128863694, 128863771, Ugt36A1, 128864844, 128866748, 128866934, 128867072, 128867430, Ugt317A1, 128867816, 128867818, 128867847, 128867848, 128867872, 128868710.
- D-Glucuronolactone <=> D-Glucarate. D-Glucuronolactone + NAD+ + 2 H2O <=> D-Glucarate + NADH + H+ (R02957, EC 1.2.1.3). Catalysed by aldehyde dehydrogenase (NAD+): 128855608, Aldh; aldehyde dehydrogenase family 7 member A1: Aldh7A1.
- L-Arabitol <=> L-Arabinose. L-Arabitol + NAD+ <=> L-Arabinose + NADH + H+ (R01758, EC 1.1.1.21). Catalysed by aldehyde reductase: 128860114, 128861245, 128862032, 128862033, 128866402.
- L-Arabitol <=> L-Arabinose. L-Arabitol + NADP+ <=> L-Arabinose + NADPH + H+ (R01759, EC 1.1.1.21). Catalysed by aldehyde reductase: 128860114, 128861245, 128862032, 128862033, 128866402.
- (GlcNAc)3 (Man)3 (Asn)1 <=> (GlcNAc)3 (LFuc)1 (Man)3 (Asn)1. GDP-L-fucose + G00014 <=> GDP + G10770 (R09319, EC 2.4.1.68). Catalysed by glycoprotein 6-alpha-L-fucosyltransferase: FucT6.
- (Gal)1 (GlcNAc)3 (LFuc)1 (Man)3 (Asn)1 <=> (Gal)1 (GlcNAc)2 (LFuc)1 (Man)3 (Asn)1. G13057 + H2O <=> N-Acetyl-D-glucosamine + G13058 (R09323, EC 3.2.1.52). Catalysed by hexosaminidase: 128863180.
- (Gal)1 (GlcNAc)2 (LFuc)1 (Man)3 (Asn)1 <=> (Gal)1 (GlcNAc)2 (LFuc)2 (Man)3 (Asn)1. GDP-L-fucose + G13058 <=> GDP + G13059 (R09324, EC 2.4.1.-). Catalysed by alpha-1,3-fucosyltransferase: 128857110, 128858072, 128861580.
- (GlcNAc)3 (LFuc)1 (Man)3 (Asn)1 <=> (GlcNAc)3 (LFuc)2 (Man)3. GDP-L-fucose + G10770 <=> GDP + G05477 (R11318, EC 2.4.1.214). Catalysed by glycoprotein 3-alpha-L-fucosyltransferase: FucTA (128860540).
- (GlcNAc)3 (LFuc)2 (Man)3 <=> (GlcNAc)2 (LFuc)2 (Man)3 (Asn)1. G05477 + H2O <=> G10920 + N-Acetyl-D-glucosamine (R11317, EC 3.2.1.52). Catalysed by beta-hexosaminidase Fdl: 128866141.
- (GlcNAc)4 (Man)3 (Xyl)1 (Asn)1 <=> (GlcNAc)4 (LFuc)1 (Man)3 (Xyl)1 (Asn)1. GDP-L-fucose + G00179 <=> GDP + G13056 (R09318, EC 2.4.1.214). Catalysed by glycoprotein 3-alpha-L-fucosyltransferase: FucTA.
- Indole-3-acetaldehyde <=> Indole-3-acetate. Indole-3-acetaldehyde + NAD+ + H2O <=> Indole-3-acetate + NADH + H+ (R02678, EC 1.2.1.3). Catalysed by aldehyde dehydrogenase (NAD+): 128855608, Aldh; aldehyde dehydrogenase family 7 member A1: Aldh7A1.
- 3,4-Dihydroxy-L-phenylalanine <=> 3,4-Dihydroxyphenylacetaldehyde. 3,4-Dihydroxy-L-phenylalanine + Oxygen + H2O <=> 3,4-Dihydroxyphenylacetaldehyde + CO2 + Ammonia + Hydrogen peroxide (R11916, EC 4.1.1.107). Catalysed by 3,4-dihydroxyphenylacetaldehyde synthase: 128863578, amd (128864503).
- 3,4-Dihydroxyphenylacetaldehyde <=> 3,4-Dihydroxyphenylacetate. 3,4-Dihydroxyphenylacetaldehyde + NAD+ + H2O <=> 3,4-Dihydroxyphenylacetate + NADH + H+ (R03300, EC 1.2.1.5). Catalysed by aldehyde dehydrogenase (NAD(P)+): Aldh-III.
- 3,4-Dihydroxyphenylacetaldehyde <=> 3,4-Dihydroxyphenylacetate. 3,4-Dihydroxyphenylacetaldehyde + NADP+ + H2O <=> 3,4-Dihydroxyphenylacetate + NADPH + H+ (R03302, EC 1.2.1.5). Catalysed by aldehyde dehydrogenase (NAD(P)+): Aldh-III.
- Formylanthranilate <=> Anthranilate. Formylanthranilate + H2O <=> Formate + Anthranilate (R00988, EC 3.5.1.9). Catalysed by arylformamidase: 128863797.
- L-Kynurenine <=> 4-(2-Aminophenyl)-2,4-dioxobutanoate. L-Kynurenine + 2-Oxoglutarate <=> 4-(2-Aminophenyl)-2,4-dioxobutanoate + L-Glutamate (R01956, EC 2.6.1.7). Catalysed by kynurenine---oxoglutarate transaminase / cysteine-S-conjugate beta-lyase / glutamine---phenylpyruvate transaminase: Kyat.
- 3-Hydroxyanthranilate <=> Cinnavalininate. 2 3-Hydroxyanthranilate + 4 Oxygen <=> Cinnavalininate + 2 Superoxide + 2 Hydrogen peroxide + 2 H+ (R02670, EC 1.11.1.6). Catalysed by catalase: 128860801.
- Nicotinate D-ribonucleotide <=> Nicotinate. Nicotinate D-ribonucleotide + Diphosphate + ADP + Orthophosphate <=> Nicotinate + 5-Phospho-alpha-D-ribose 1-diphosphate + ATP + H2O + H+ (R01724, EC 6.3.4.21). Catalysed by nicotinate phosphoribosyltransferase: Naprt (128865069).
- Nicotinate D-ribonucleotide <=> Nicotinate D-ribonucleoside. Nicotinate D-ribonucleotide + H2O <=> Nicotinate D-ribonucleoside + Orthophosphate (R03346, EC 3.1.3.5). Catalysed by 5'-nucleotidase: Nt5b, 128868620; 5'-nucleotidase: 128868473.
- Nicotinate D-ribonucleoside <=> Nicotinate. Nicotinate D-ribonucleoside + Orthophosphate <=> Nicotinate + alpha-D-Ribose 1-phosphate + H+ (R02295, EC 2.4.2.1). Catalysed by purine-nucleoside phosphorylase: 128860907, 128862471.
- NAD+ <=> Nicotinamide. NAD+ + H2O <=> Nicotinamide + ADP-ribose (R00102, EC 3.2.2.6). Catalysed by NAD(+) hydrolase SARM1: Sarm (128860293).
- NAD+ <=> NADP+. ATP + NAD+ <=> ADP + NADP+ (R00104, EC 2.7.1.23). Catalysed by NAD+ kinase: Nadk2 (128866409), Nadk1b (128867896).
- NAD+ <=> Nicotinamide. NAD+ + Histone N6-acetyl-L-lysine + H2O <=> Nicotinamide + Histone-L-lysine + O-Acetyl-ADP-ribose + H+ (R10633, EC 2.3.1.286). Catalysed by NAD-dependent protein deacetylase sirtuin 1: Sirt1 (128865109); NAD-dependent protein deacetylase sirtuin 2: Sirt2 (128855246); NAD-dependent protein deacetylase/lipoamidase sirtuin 4: Sirt4 (128859084); NAD-dependent protein deacetylase sirtuin 6: Sirt6 (128856940); NAD-dependent protein deacetylase sirtuin 7: Sirt7 (128862235).
- NAD+ <=> Nicotinamide. NAD+ + Protein N6-acetyl-L-lysine + H2O <=> Nicotinamide + Protein lysine + O-Acetyl-ADP-ribose + H+ (R10634, EC 2.3.1.286). Catalysed by NAD-dependent protein deacetylase sirtuin 1: Sirt1; NAD-dependent protein deacetylase sirtuin 2: Sirt2; NAD-dependent protein deacetylase/lipoamidase sirtuin 4: Sirt4; NAD-dependent protein deacetylase sirtuin 6: Sirt6; NAD-dependent protein deacetylase sirtuin 7: Sirt7.
- dGDP <=> dGTP. dGTP + Pyruvate <=> dGDP + Phosphoenolpyruvate (R01858, EC 2.7.1.40). Catalysed by pyruvate kinase: 128855530, 128860717, 128862190, 128866817.
- dGDP <=> dGMP. ATP + dGMP <=> ADP + dGDP (R02090, EC 2.7.4.8). Catalysed by guanylate kinase: 128858815.
- dCDP <=> dCMP. ATP + dCMP <=> ADP + dCDP (R01665, EC 2.7.4.14). Catalysed by UMP-CMP kinase: Dak1.
- Links Enzyme N6-(lipoyl)lysine + 4-Methyl-2-oxopentanoate and [Dihydrolipoyllysine-residue (2-methylpropanoyl)transferase] S-(3-methylbutanoyl)dihydrolipoyllysine. 4-Methyl-2-oxopentanoate + Enzyme N6-(lipoyl)lysine <=> [Dihydrolipoyllysine-residue (2-methylpropanoyl)transferase] S-(3-methylbutanoyl)dihydrolipoyllysine + CO2 (R01702, EC 1.2.4.4). Catalysed by 2-oxoisovalerate dehydrogenase E1 component subunit alpha: BckdhA; 2-oxoisovalerate dehydrogenase E1 component subunit beta: BckdhB.
- L-Arginine <=> N(omega)-Hydroxyarginine. L-Arginine + Oxygen + NADPH + H+ <=> N(omega)-Hydroxyarginine + NADP+ + H2O (R00558, EC 1.14.13.39). Catalysed by nitric-oxide synthase, brain: 128863732, 128865338.
- N(omega)-Hydroxyarginine <=> Nitric oxide. NADPH + 2 N(omega)-Hydroxyarginine + 2 Oxygen + H+ <=> NADP+ + 2 Nitric oxide + 2 L-Citrulline + 2 H2O (R00111, EC 1.14.13.39). Catalysed by nitric-oxide synthase, brain: 128863732, 128865338.
- 4-Aminobutanoate <=> Homocarnosine. Homocarnosine + H2O <=> 4-Aminobutanoate + L-Histidine (R01992, EC 3.4.13.18). Catalysed by cytosolic nonspecific dipeptidase: Cndp2.
- D-Arginine <=> 5-Guanidino-2-oxopentanoate. D-Arginine + H2O + Oxygen <=> 5-Guanidino-2-oxopentanoate + Ammonia + Hydrogen peroxide (R02923, EC 1.4.3.3). Catalysed by D-amino-acid oxidase: Daao2.
- L-Citrulline <=> L-Arginine. 2 L-Arginine + 4 Oxygen + 3 NADPH + 3 H+ <=> 2 Nitric oxide + 2 L-Citrulline + 3 NADP+ + 4 H2O (R00557, EC 1.14.13.39). Catalysed by nitric-oxide synthase, brain: 128863732, 128865338.
- Pyridoxal phosphate <=> Pyridoxamine phosphate. Pyridoxamine phosphate + H2O + Oxygen <=> Pyridoxal phosphate + Ammonia + Hydrogen peroxide (R00277, EC 1.4.3.5). Catalysed by pyridoxamine 5'-phosphate oxidase: sgll.
- Pyridoxamine phosphate <=> Pyridoxamine. ATP + Pyridoxamine <=> ADP + Pyridoxamine phosphate (R02493, EC 2.7.1.35). Catalysed by pyridoxine kinase: 128859707.
- Pyridoxamine phosphate <=> Pyridoxamine. Pyridoxamine + Orthophosphate <=> Pyridoxamine phosphate + H2O (R02494, EC 3.1.3.74). Catalysed by pyridoxal phosphate phosphatase PHOSPHO2: 128859294, 128859299, 128862492.
- D-Glucono-1,5-lactone <=> D-Glucose. D-Glucose + Quinone <=> D-Glucono-1,5-lactone + Hydroquinone (R00305, EC 1.1.5.9). Catalysed by glucose 1-dehydrogenase (FAD, quinone): Gld (128861560).
- Tryptamine <=> Indole-3-acetaldehyde. Tryptamine + H2O + Oxygen <=> Indole-3-acetaldehyde + Ammonia + Hydrogen peroxide (R02173, EC 1.4.3.4). Catalysed by monoamine oxidase: shps.
- Androstenedione <=> 5alpha-Androstane-3,17-dione. 5alpha-Androstane-3,17-dione + NADP+ <=> Androstenedione + NADPH + H+ (R10242, EC 1.3.1.22). Catalysed by 3-oxo-5-alpha-steroid 4-dehydrogenase 3 / polyprenol reductase: 128865040.
- Androsterone <=> Androsterone glucuronide. Androsterone + UDP-glucuronate <=> Androsterone glucuronide + UDP (R02478, EC 2.4.1.17). Catalysed by glucuronosyltransferase: 128856754, 128859175, Ugt305A1, Ugt316A1, 128862971, 128863169, 128863410, 128863694, 128863771, Ugt36A1, 128864844, 128866748, 128866934, 128867072, 128867430, Ugt317A1, 128867816, 128867818, 128867847, 128867848, 128867872, 128868710.
- Estrone <=> Estradiol-17beta. Estradiol-17beta + NAD+ <=> Estrone + NADH + H+ (R02352, EC 1.1.1.62). Catalysed by 17beta-estradiol 17-dehydrogenase / very-long-chain 3-oxoacyl-CoA reductase: spidey (128858505); 17beta-estradiol 17-dehydrogenase / 3alpha(17beta)-hydroxysteroid dehydrogenase (NAD+) / 3-oxoacyl-[acyl-carrier protein] reductase alpha subunit: 128856628.
- Testosterone <=> Androstenediol. Testosterone + H+ + NADH <=> Androstenediol + NAD+ (R02499, EC 1.1.1.145, 5.3.3.1). Catalysed by 3beta-hydroxy-Delta5-steroid dehydrogenase / steroid Delta-isomerase: 128859875.
- Estriol <=> 16alpha-Hydroxyestrone. Estriol + NAD+ <=> 16alpha-Hydroxyestrone + NADH + H+ (R04681, EC 1.1.1.62). Catalysed by 17beta-estradiol 17-dehydrogenase / very-long-chain 3-oxoacyl-CoA reductase: spidey; 17beta-estradiol 17-dehydrogenase / 3alpha(17beta)-hydroxysteroid dehydrogenase (NAD+) / 3-oxoacyl-[acyl-carrier protein] reductase alpha subunit: 128856628.
- Estriol <=> 16alpha-Hydroxyestrone. Estriol + NADP+ <=> 16alpha-Hydroxyestrone + NADPH + H+ (R04682, EC 1.1.1.62). Catalysed by 17beta-estradiol 17-dehydrogenase / very-long-chain 3-oxoacyl-CoA reductase: spidey; 17beta-estradiol 17-dehydrogenase / 3alpha(17beta)-hydroxysteroid dehydrogenase (NAD+) / 3-oxoacyl-[acyl-carrier protein] reductase alpha subunit: 128856628.
- Estrone <=> Estradiol-17beta. Estradiol-17beta + NADP+ <=> Estrone + NADPH + H+ (R02353, EC 1.1.1.62). Catalysed by 17beta-estradiol 17-dehydrogenase / very-long-chain 3-oxoacyl-CoA reductase: spidey; 17beta-estradiol 17-dehydrogenase / 3alpha(17beta)-hydroxysteroid dehydrogenase (NAD+) / 3-oxoacyl-[acyl-carrier protein] reductase alpha subunit: 128856628.
- Thymidine <=> dTMP. ATP + Thymidine <=> ADP + dTMP (R01567, EC 2.7.1.145). Catalysed by deoxynucleoside kinase: 128855559.
- Thymidine <=> dTMP. dTMP + H2O <=> Thymidine + Orthophosphate (R01569, EC 3.1.3.5). Catalysed by 5'-nucleotidase: Nt5b, 128868620; 5'-nucleotidase: 128868473.
- Biotin <=> Biotinyl-5'-AMP. ATP + Biotin <=> Diphosphate + Biotinyl-5'-AMP (R01074, EC 6.3.4.10, 6.3.4.11, 6.3.4.15, 6.3.4.9). Catalysed by biotin---protein ligase: Hcs (128865050).
- Biotinyl-5'-AMP <=> Holo-[carboxylase]. Biotinyl-5'-AMP + Apo-[carboxylase] <=> AMP + Holo-[carboxylase] (R05145, EC 6.3.4.10, 6.3.4.11, 6.3.4.15, 6.3.4.9). Catalysed by biotin---protein ligase: Hcs.
- HCO3- <=> CO2. HCO3- + H+ <=> CO2 + H2O (R10092, EC 4.2.1.1). Catalysed by carbonic anhydrase: CAH7 (128855483), CAH9 (128855592), 128855937, 128855939, 128855940, 128858304, CAH3 (128858305), 128860597, CAH2 (128861182), CAH1 (128863784); carbonic anhydrase: CAHbeta (128864414).
- Starch <=> Dextrin. Starch <=> Dextrin + Maltose (R02112, EC 3.2.1.1). Catalysed by alpha-amylase: 128865705, 128865770, 128866454, 128866486.
- Maltodextrin <=> Maltose. Maltodextrin + H2O <=> Maltose (R11262, EC 3.2.1.1). Catalysed by alpha-amylase: 128865705, 128865770, 128866454, 128866486.
- Maltose <=> D-Glucose. Maltose + H2O <=> 2 D-Glucose (R00028, EC 3.2.1.20). Catalysed by alpha-glucosidase: 128854724, 128855648, 128859250, 128859257, 128862869, 128866323, 128866411, 128866531, 128866532, 128866808, 128866928, 128867318, 128867606, 128867613, 128867645, 128868214, 128868220, 128868221, 128868338.
- S-Adenosyl-L-homocysteine <=> S-Adenosyl-L-methionine. S-Adenosyl-L-methionine + Glycine <=> S-Adenosyl-L-homocysteine + Sarcosine (R00367, EC 2.1.1.20). Catalysed by glycine N-methyltransferase: 128866942.
- 6-Pyruvoyltetrahydropterin <=> 6-Lactoyl-5,6,7,8-tetrahydropterin. 6-Lactoyl-5,6,7,8-tetrahydropterin + NADP+ <=> 6-Pyruvoyltetrahydropterin + NADPH + H+ (R04285, EC 1.1.1.21). Catalysed by aldehyde reductase: 128860114, 128861245, 128862032, 128862033, 128866402.
- 6-Lactoyl-5,6,7,8-tetrahydropterin <=> Tetrahydrobiopterin. Tetrahydrobiopterin + NADP+ <=> 6-Lactoyl-5,6,7,8-tetrahydropterin + NADPH + H+ (R01813, EC 1.1.1.153). Catalysed by sepiapterin reductase: 128856329, Sptr.
- Tetrahydrobiopterin <=> Dihydrobiopterin. Dihydrobiopterin + NADH + H+ <=> Tetrahydrobiopterin + NAD+ (R01793, EC 1.5.1.34). Catalysed by dihydropteridine reductase: Dhpr (128859687).
- 7,8-Dihydrobiopterin <=> Sepiapterin. 7,8-Dihydrobiopterin + NADP+ <=> Sepiapterin + NADPH + H+ (R02975, EC 1.1.1.153). Catalysed by sepiapterin reductase: 128856329, Sptr.
- Tetrahydrobiopterin <=> Dihydrobiopterin. Dihydrobiopterin + NADPH + H+ <=> Tetrahydrobiopterin + NADP+ (R01794, EC 1.5.1.34). Catalysed by dihydropteridine reductase: Dhpr.
- Tetrahydrobiopterin <=> 4a-Hydroxytetrahydrobiopterin. L-Phenylalanine + Tetrahydrobiopterin + Oxygen <=> L-Tyrosine + 4a-Hydroxytetrahydrobiopterin (R07211, EC 1.14.16.1). Catalysed by phenylalanine-4-hydroxylase: 128861243.
- 4a-Hydroxytetrahydrobiopterin <=> Dihydrobiopterin. 4a-Hydroxytetrahydrobiopterin <=> Dihydrobiopterin + H2O (R04734, EC 4.2.1.96). Catalysed by 4a-hydroxytetrahydrobiopterin dehydratase: Pcd (128855729).
- Tetrahydrobiopterin <=> 4a-Hydroxytetrahydrobiopterin. L-Tyrosine + Tetrahydrobiopterin + Oxygen <=> 3,4-Dihydroxy-L-phenylalanine + 4a-Hydroxytetrahydrobiopterin (R07212, EC 1.14.16.2). Catalysed by tyrosine 3-monooxygenase: ple.
- Tetrahydrobiopterin <=> 4a-Hydroxytetrahydrobiopterin. L-Tryptophan + Tetrahydrobiopterin + Oxygen <=> 5-Hydroxy-L-tryptophan + 4a-Hydroxytetrahydrobiopterin (R07213, EC 1.14.16.4). Catalysed by tryptophan 5-monooxygenase: Trhn.
- Tetrahydrobiopterin <=> 6-(1'-Hydroxy-2'-oxopropyl)-tetrahydropterin. Tetrahydrobiopterin + NADP+ <=> 6-(1'-Hydroxy-2'-oxopropyl)-tetrahydropterin + NADPH + H+ (R11764, EC 1.1.1.21). Catalysed by aldehyde reductase: 128860114, 128861245, 128862032, 128862033, 128866402.
- 6-(1'-Hydroxy-2'-oxopropyl)-tetrahydropterin <=> 6-Pyruvoyltetrahydropterin. 6-(1'-Hydroxy-2'-oxopropyl)-tetrahydropterin + NADP+ <=> 6-Pyruvoyltetrahydropterin + NADPH + H+ (R11763, EC 1.1.1.153). Catalysed by sepiapterin reductase: 128856329, Sptr.
- Tetrahydrobiopterin <=> 7,8-Dihydrobiopterin. Tetrahydrobiopterin + NADP+ <=> 7,8-Dihydrobiopterin + NADPH + H+ (R11765, EC 1.5.1.3). Catalysed by dihydrofolate reductase: Dhfr, 128862340.
- N-Acetylneuraminate <=> N-Acetyl-D-mannosamine. N-Acetylneuraminate <=> N-Acetyl-D-mannosamine + Pyruvate (R01811, EC 4.1.3.3). Catalysed by N-acetylneuraminate lyase: 128863583, 128863708, 128864320.
- Tyramine <=> 4-Hydroxyphenylacetaldehyde. Tyramine + H2O + Oxygen <=> 4-Hydroxyphenylacetaldehyde + Ammonia + Hydrogen peroxide (R02382, EC 1.4.3.4). Catalysed by monoamine oxidase: shps.
- Very-long-chain acyl-CoA <=> Very-long-chain trans-2,3-dehydroacyl-CoA. Very-long-chain acyl-CoA + NADP+ <=> Very-long-chain trans-2,3-dehydroacyl-CoA + NADPH + H+ (R10828, EC 1.3.1.93). Catalysed by very-long-chain enoyl-CoA reductase: Sc2 (128862038).
- Sphinganine <=> Sphinganine 1-phosphate. ATP + Sphinganine <=> ADP + Sphinganine 1-phosphate (R02976, EC 2.7.1.91). Catalysed by sphingosine kinase: Sk1, Sk2.
- Sphinganine 1-phosphate <=> Ethanolamine phosphate. Sphinganine 1-phosphate <=> Ethanolamine phosphate + Hexadecanal (R02464, EC 4.1.2.27). Catalysed by sphinganine-1-phosphate aldolase: Sply.
- Ethanolamine phosphate <=> Acetaldehyde. Ethanolamine phosphate + H2O <=> Acetaldehyde + Ammonia + Orthophosphate (R00748, EC 4.2.3.2). Catalysed by ethanolamine-phosphate phospho-lyase: 128857943.
- Sphinganine <=> Dihydroceramide. Dihydroceramide + H2O <=> Fatty acid + Sphinganine (R06518, EC 3.5.1.23). Catalysed by neutral ceramidase: CDase.
- Sphinganine <=> Sphinganine 1-phosphate. Sphinganine 1-phosphate + H2O <=> Sphinganine + Orthophosphate (R06520, EC 3.1.3.4). Catalysed by phospholipid phosphatase: 128860602, 128860603, 128860604, 128862236, 128865682, 128867959.
- Phytosphingosine <=> Phytoceramide. Phytoceramide + H2O <=> Fatty acid + Phytosphingosine (R06528, EC 3.5.1.23). Catalysed by neutral ceramidase: CDase.
- N-Acylsphingosine <=> Ceramide 1-phosphate. ATP + N-Acylsphingosine <=> ADP + Ceramide 1-phosphate (R01495, EC 2.7.1.138). Catalysed by ceramide kinase: 128871755.
- N-Acylsphingosine <=> Sphingosine. Acyl-CoA + Sphingosine <=> CoA + N-Acylsphingosine (R01496, EC 2.3.1.291). Catalysed by sphingoid base N-palmitoyltransferase: 128858579.
- Sphingosine <=> Sphingosine 1-phosphate. Sphingosine 1-phosphate + H2O <=> Sphingosine + Orthophosphate (R06521, EC 3.1.3.4). Catalysed by phospholipid phosphatase: 128860602, 128860603, 128860604, 128862236, 128865682, 128867959.
- N-Acylsphingosine <=> Glucosylceramide. Glucosylceramide + H2O <=> D-Glucose + N-Acylsphingosine (R01498, EC 3.2.1.45). Catalysed by glucosylceramidase: 128858307, 128871970, 128871972; non-lysosomal glucosylceramidase: 128863104.
- N-Acylsphingosine <=> Sphingomyelin. Sphingomyelin + H2O <=> N-Acylsphingosine + Choline phosphate (R02541, EC 3.1.4.12). Catalysed by sphingomyelin phosphodiesterase: 128865970; sphingomyelin phosphodiesterase 2: nSMase (128862546); sphingomyelin phosphodiesterase 4: 128869937.
- N-Acylsphingosine <=> Ceramide 1-phosphate. Ceramide 1-phosphate + H2O <=> N-Acylsphingosine + Orthophosphate (R06522, EC 3.1.3.4). Catalysed by phospholipid phosphatase: 128860602, 128860603, 128860604, 128862236, 128865682, 128867959.
- S-(Hydroxymethyl)glutathione <=> S-Formylglutathione. S-(Hydroxymethyl)glutathione + NAD+ <=> S-Formylglutathione + NADH + H+ (R06983, EC 1.1.1.284). Catalysed by S-(hydroxymethyl)glutathione dehydrogenase / alcohol dehydrogenase: Fdh.
- S-Formylglutathione <=> Formate. S-Formylglutathione + H2O <=> Formate + Glutathione (R00527, EC 3.1.2.12). Catalysed by S-formylglutathione hydrolase: 128856413.
- (GlcNAc)2 (Man)5 (Asn)1 <=> (GlcNAc)3 (Man)5 (Asn)1. UDP-N-acetyl-D-glucosamine + G00012 <=> UDP + G00013 (R05983, EC 2.4.1.101). Catalysed by alpha-1,3-mannosyl-glycoprotein beta-1,2-N-acetylglucosaminyltransferase: 128866132.
- Molybdoenzyme molybdenum cofactor <=> Thio-molybdenum cofactor. Molybdoenzyme molybdenum cofactor + L-Cysteine + Reduced acceptor + H+ <=> Thio-molybdenum cofactor + L-Alanine + H2O + Acceptor (R11583, EC 2.8.1.9). Catalysed by molybdenum cofactor sulfurtransferase: mal (128857919).
- Dopamine <=> 3,4-Dihydroxyphenylacetaldehyde. Dopamine + H2O + Oxygen <=> 3,4-Dihydroxyphenylacetaldehyde + Ammonia + Hydrogen peroxide (R04300, EC 1.4.3.4). Catalysed by monoamine oxidase: shps.
- 3-Methoxytyramine <=> 3-Methoxy-4-hydroxyphenylacetaldehyde. 3-Methoxytyramine + H2O + Oxygen <=> 3-Methoxy-4-hydroxyphenylacetaldehyde + Hydrogen peroxide + Ammonia (R04890, EC 1.4.3.4). Catalysed by monoamine oxidase: shps.
- 3-Methoxy-4-hydroxyphenylacetaldehyde <=> Homovanillate. 3-Methoxy-4-hydroxyphenylacetaldehyde + NAD+ + H2O <=> Homovanillate + NADH + H+ (R04888, EC 1.2.1.5). Catalysed by aldehyde dehydrogenase (NAD(P)+): Aldh-III.
- 3-Methoxy-4-hydroxyphenylacetaldehyde <=> Homovanillate. 3-Methoxy-4-hydroxyphenylacetaldehyde + NADP+ + H2O <=> Homovanillate + NADPH + H+ (R04889, EC 1.2.1.5). Catalysed by aldehyde dehydrogenase (NAD(P)+): Aldh-III.
- gamma-L-Glutamyl-L-cysteine <=> 5-Oxoproline + L-Cysteine (R02743, EC 4.3.2.9). Catalysed by gamma-glutamylcyclotransferase: 128862107.
- 5-Oxoproline <=> L-Glutamate. ATP + 5-Oxoproline + 2 H2O <=> ADP + Orthophosphate + L-Glutamate (R00251, EC 3.5.2.9). Catalysed by 5-oxoprolinase (ATP-hydrolysing): 128868725.
- Propanoate <=> Propanoyl-CoA. ATP + Propanoate + CoA <=> AMP + Diphosphate + Propanoyl-CoA (R00925, EC 6.2.1.1, 6.2.1.17). Catalysed by acetyl-CoA synthetase: AcCoAS; propionyl-CoA synthetase: 128869269.
- D-Tagatose 6-phosphate <=> D-Tagatose 1,6-bisphosphate. D-Tagatose 6-phosphate + ATP <=> D-Tagatose 1,6-bisphosphate + ADP (R03236, EC 2.7.1.11). Catalysed by 6-phosphofructokinase 1: Pfk, 128866809.
- D-Tagatose 6-phosphate <=> D-Tagatose 1,6-bisphosphate. CTP + D-Tagatose 6-phosphate <=> CDP + D-Tagatose 1,6-bisphosphate (R03237, EC 2.7.1.11). Catalysed by 6-phosphofructokinase 1: Pfk, 128866809.
- D-Tagatose 6-phosphate <=> D-Tagatose 1,6-bisphosphate. UTP + D-Tagatose 6-phosphate <=> UDP + D-Tagatose 1,6-bisphosphate (R03238, EC 2.7.1.11). Catalysed by 6-phosphofructokinase 1: Pfk, 128866809.
- D-Tagatose 6-phosphate <=> D-Tagatose 1,6-bisphosphate. ITP + D-Tagatose 6-phosphate <=> IDP + D-Tagatose 1,6-bisphosphate (R03239, EC 2.7.1.11). Catalysed by 6-phosphofructokinase 1: Pfk, 128866809.
- D-myo-Inositol 1,4,5-trisphosphate <=> 1D-myo-Inositol 1,4-bisphosphate. D-myo-Inositol 1,4,5-trisphosphate + H2O <=> 1D-myo-Inositol 1,4-bisphosphate + Orthophosphate (R03394, EC 3.1.3.56). Catalysed by inositol polyphosphate 5-phosphatase INPP5A: 5PtaseI; inositol polyphosphate 5-phosphatase INPP5J/K: 128858760.
- 1D-myo-Inositol 1,4-bisphosphate <=> myo-Inositol 4-phosphate. 1D-myo-Inositol 1,4-bisphosphate + H2O <=> myo-Inositol 4-phosphate + Orthophosphate (R03393, EC 3.1.3.57). Catalysed by inositol polyphosphate 1-phosphatase: Ipp.
- myo-Inositol 4-phosphate <=> myo-Inositol. myo-Inositol 4-phosphate + H2O <=> myo-Inositol + Orthophosphate (R01186, EC 3.1.3.25). Catalysed by myo-inositol-1(or 4)-monophosphatase: 128860153, 128860158, 128860159, 128860160.
- D-myo-Inositol 1,4,5-trisphosphate <=> 1D-myo-Inositol 1,3,4,5-tetrakisphosphate. 1D-myo-Inositol 1,3,4,5-tetrakisphosphate + H2O <=> D-myo-Inositol 1,4,5-trisphosphate + Orthophosphate (R03434, EC 3.1.3.62). Catalysed by multiple inositol-polyphosphate phosphatase / 2,3-bisphosphoglycerate 3-phosphatase: Mipp2, Mipp1.
- D-myo-Inositol 1,4,5-trisphosphate <=> 1D-myo-Inositol 1,4,5,6-tetrakisphosphate. ATP + D-myo-Inositol 1,4,5-trisphosphate <=> ADP + 1D-myo-Inositol 1,4,5,6-tetrakisphosphate (R05800, EC 2.7.1.151). Catalysed by inositol-polyphosphate multikinase: Ipk2.
- 1D-myo-Inositol 1,4,5,6-tetrakisphosphate <=> 1D-myo-Inositol 1,3,4,5,6-pentakisphosphate. ATP + 1D-myo-Inositol 1,4,5,6-tetrakisphosphate <=> ADP + 1D-myo-Inositol 1,3,4,5,6-pentakisphosphate (R05801, EC 2.7.1.151). Catalysed by inositol-polyphosphate multikinase: Ipk2.
- 4-Aminobutyraldehyde <=> 4-Aminobutanoate. 4-Aminobutyraldehyde + NADP+ + H2O <=> 4-Aminobutanoate + NADPH + H+ (R01986, EC 1.2.1.3). Catalysed by aldehyde dehydrogenase (NAD+): 128855608, Aldh; aldehyde dehydrogenase family 7 member A1: Aldh7A1.
- 4-Aminobutyraldehyde <=> 4-Aminobutanoate. 4-Aminobutyraldehyde + NAD+ + H2O <=> 4-Aminobutanoate + NADH + H+ (R02549, EC 1.2.1.3). Catalysed by aldehyde dehydrogenase (NAD+): 128855608, Aldh; aldehyde dehydrogenase family 7 member A1: Aldh7A1.
- Spermidine <=> Spermine. S-Adenosylmethioninamine + Spermidine <=> 5'-Methylthioadenosine + Spermine (R02869, EC 2.5.1.22). Catalysed by spermine synthase: Sms (128860519).
- 5-Hydroxy-N-formylkynurenine <=> 5-Hydroxykynurenine. 5-Hydroxy-N-formylkynurenine + H2O <=> 5-Hydroxykynurenine + Formate (R04911, EC 3.5.1.9). Catalysed by arylformamidase: 128863797.
- L-Noradrenaline <=> 3,4-Dihydroxymandelaldehyde. L-Noradrenaline + H2O + Oxygen <=> 3,4-Dihydroxymandelaldehyde + Ammonia + Hydrogen peroxide (R02532, EC 1.4.3.4). Catalysed by monoamine oxidase: shps.
- 3,4-Dihydroxymandelaldehyde <=> L-Adrenaline. L-Adrenaline + H2O + Oxygen <=> 3,4-Dihydroxymandelaldehyde + Methylamine + Hydrogen peroxide (R02919, EC 1.4.3.4). Catalysed by monoamine oxidase: shps.
- L-Metanephrine <=> 3-Methoxy-4-hydroxyphenylglycolaldehyde. L-Metanephrine + H2O + Oxygen <=> 3-Methoxy-4-hydroxyphenylglycolaldehyde + Hydrogen peroxide + Methylamine (R04894, EC 1.4.3.4). Catalysed by monoamine oxidase: shps.

The pathway described above: Metabolic pathways - Anastrepha ludens (Mexican fruit fly)
KEGG pathway alud01100
